A KEGG organism pathway
Organism: Streptomyces bingchenggensis (Prokaryotes > Bacteria > Actinomycetota > Streptomyces) (part 7 of 11)
Projected from a reference pathway through KEGG orthologs, so not all of it need apply to this organism.

## Further reactions
- L-Proline <=> L-Prolyl-[pcp]. L-Proline + Peptidyl-carrier protein + ATP <=> L-Prolyl-[pcp] + AMP + Diphosphate (R06746, EC 6.2.1.53). Catalysed by L-proline---[L-prolyl-carrier protein] ligase: SBI_07708.
- L-Prolyl-[pcp] <=> Pyrrole-2-carbonyl-[pcp]. L-Prolyl-[pcp] + 2 Electron-transferring flavoprotein <=> Pyrrole-2-carbonyl-[pcp] + 2 Reduced electron-transferring flavoprotein (R06747, EC 1.3.8.14). Catalysed by L-prolyl-PCP dehydrogenase: fadE30 (SBI_07709).
- D-Ribulose 1-phosphate <=> Glycerone phosphate. D-Ribulose 1-phosphate <=> Glycerone phosphate + Glycolaldehyde (R12696, EC 4.1.2.17). Catalysed by L-fuculose-phosphate aldolase: SBI_00945, fucA (SBI_08149).
- 1,4-Dihydroxy-2-naphthoate + all-trans-Polyprenyl diphosphate <=> Demethylmenaquinol. all-trans-Polyprenyl diphosphate + 1,4-Dihydroxy-2-naphthoate <=> Demethylmenaquinol + Diphosphate + CO2 (R10757, EC 2.5.1.74). Catalysed by 1,4-dihydroxy-2-naphthoate polyprenyltransferase: SBI_00217.
- Demethylmenaquinol <=> Menaquinol. Demethylmenaquinol + S-Adenosyl-L-methionine <=> Menaquinol + S-Adenosyl-L-homocysteine (R09736, EC 2.1.1.163). Catalysed by demethylmenaquinone methyltransferase / 2-methoxy-6-polyprenyl-1,4-benzoquinol methylase: ubiE.
- UDP-glucose <=> UDP-glucuronate. UDP-glucose + H2O + 2 NAD+ <=> UDP-glucuronate + 2 NADH + 2 H+ (R00286, EC 1.1.1.22). Catalysed by UDPglucose 6-dehydrogenase: SBI_04511.
- Xylitol <=> D-Xylulose. Xylitol + NAD+ <=> D-Xylulose + NADH + H+ (R01896, EC 1.1.1.14). Catalysed by L-iditol 2-dehydrogenase: SBI_06730.
- D-Xylulose <=> D-Xylulose 5-phosphate. ATP + D-Xylulose <=> ADP + D-Xylulose 5-phosphate (R01639, EC 2.7.1.17). Catalysed by xylulokinase: SBI_00928, xylB (SBI_01710), SBI_07359.
- 4-Methylbenzyl alcohol <=> p-Tolualdehyde. 4-Methylbenzyl alcohol + NAD+ <=> p-Tolualdehyde + NADH + H+ (R05282, EC 1.1.1.90). Catalysed by aryl-alcohol dehydrogenase: SBI_00628.
- 2-Methylbenzyl alcohol <=> 2-Methylbenzaldehyde. 2-Methylbenzyl alcohol + NAD+ <=> 2-Methylbenzaldehyde + NADH + H+ (R05348, EC 1.1.1.90). Catalysed by aryl-alcohol dehydrogenase: SBI_00628.
- 3-Methylbenzyl alcohol <=> 3-Methylbenzaldehyde. 3-Methylbenzyl alcohol + NAD+ <=> 3-Methylbenzaldehyde + NADH + H+ (R05347, EC 1.1.1.90). Catalysed by aryl-alcohol dehydrogenase: SBI_00628.
- 3,4-Dihydroxy-L-phenylalanine <=> 4,5-seco-Dopa. 3,4-Dihydroxy-L-phenylalanine + Oxygen <=> 4,5-seco-Dopa (R08836, EC 1.13.11.-). Catalysed by 4,5-DOPA dioxygenase extradiol: SBI_06468.
- (Z)-But-2-ene-1,2,3-tricarboxylate <=> (2S,3R)-3-Hydroxybutane-1,2,3-tricarboxylate. (2S,3R)-3-Hydroxybutane-1,2,3-tricarboxylate <=> (Z)-But-2-ene-1,2,3-tricarboxylate + H2O (R04425, EC 4.2.1.99). Catalysed by aconitate hydratase A / 2-methylisocitrate dehydratase: SBI_03189.
- L-Galactose <=> L-Galactono-1,4-lactone. L-Galactose + NAD+ <=> L-Galactono-1,4-lactone + NADH + H+ (R07675, EC 1.1.1.122). Catalysed by D-threo-aldose 1-dehydrogenase: SBI_01306, SBI_06937, SBI_08230, SBI_08460, SBI_08639, SBI_09933.
- Isopenicillin N <=> Penicillin N (R04147, EC 5.1.1.17). Catalysed by isopenicillin-N epimerase: SBI_00921.
- Oxaloacetate <=> L-Aspartate. L-Aspartate + 2-Oxoglutarate <=> Oxaloacetate + L-Glutamate (R00355, EC 2.6.1.1). Catalysed by aspartate aminotransferase: SBI_00100, aspC1.
- Pyruvate <=> L-Alanine. L-Alanine + 2-Oxoglutarate <=> Pyruvate + L-Glutamate (R00258, EC 2.6.1.2). Catalysed by alanine-synthesizing transaminase: SBI_00903, SBI_04238.
- N-Acetyl-L-citrulline <=> L-Citrulline. N-Acetyl-L-citrulline + H2O <=> Acetate + L-Citrulline (R09107, EC 3.5.1.16). Catalysed by acetylornithine deacetylase: SBI_00253.
- Anthraniloyl-CoA <=> 2-Methylquinolin-4-ol. Anthraniloyl-CoA + 2 Malonyl-CoA <=> 2-Methylquinolin-4-ol + 3 CO2 + 3 CoA (R12049, EC 2.3.1.-). Catalysed by acyl carrier protein: SBI_00712, SBI_00981, SBI_01607, SBI_01947, SBI_03114, SBI_03119, SBI_06742, SBI_06756, SBI_06797, SBI_07190, acpP (SBI_07452), SBI_07646, acpP (SBI_07648).
- Indoleglycerol phosphate <=> Indole. Indoleglycerol phosphate <=> Indole + D-Glyceraldehyde 3-phosphate (R02340, EC 4.2.1.20). Catalysed by tryptophan synthase alpha chain: trpA; tryptophan synthase beta chain: trpB.
- Acetate <=> Acetyl-CoA. ATP + Acetate + CoA <=> AMP + Diphosphate + Acetyl-CoA (R00235, EC 6.2.1.1). Catalysed by acetyl-CoA synthetase: SBI_00994, SBI_02959, SBI_05828.
- D-Glucose 1-phosphate <=> UDP-glucose. UTP + D-Glucose 1-phosphate <=> Diphosphate + UDP-glucose (R00289, EC 2.7.7.9). Catalysed by UTP--glucose-1-phosphate uridylyltransferase: SBI_02681, gtaB (SBI_06486).
- L-Gulonate <=> L-Gulono-1,4-lactone. L-Gulono-1,4-lactone + H2O <=> L-Gulonate (R02933, EC 3.1.1.17). Catalysed by gluconolactonase: SBI_08977.
- 5,10-Methylenetetrahydrofolate <=> 5-Methyltetrahydrofolate. 5-Methyltetrahydrofolate + NAD+ <=> 5,10-Methylenetetrahydrofolate + NADH + H+ (R07168, EC 1.5.1.54). Catalysed by methylenetetrahydrofolate reductase (NADH): SBI_07859.
- 2-Oxo-3-hydroxy-4-phosphobutanoate <=> O-Phospho-4-hydroxy-L-threonine. O-Phospho-4-hydroxy-L-threonine + 2-Oxoglutarate <=> 2-Oxo-3-hydroxy-4-phosphobutanoate + L-Glutamate (R05085, EC 2.6.1.52). Catalysed by phosphoserine aminotransferase: serC.
- Pyridoxine phosphate <=> Pyridoxal phosphate. Pyridoxine phosphate + Oxygen <=> Hydrogen peroxide + Pyridoxal phosphate (R00278, EC 1.4.3.5). Catalysed by pyridoxamine 5'-phosphate oxidase: SBI_04867, SBI_06298.
- L-4-Hydroxyphenylglycine + L-Arginine + L-Serine <=> Nocardicin G. 5 ATP + 3 L-4-Hydroxyphenylglycine + L-Arginine + L-Serine + H2O <=> 5 AMP + 5 Diphosphate + Nocardicin G + L-4-Hydroxyphenylglycyl-L-arginine (R10880). Catalysed by MbtH protein: SBI_00622, SBI_01363, SBI_06798.
- D-Galactonate <=> 2-Dehydro-3-deoxy-D-galactonate. D-Galactonate <=> 2-Dehydro-3-deoxy-D-galactonate + H2O (R03033, EC 4.2.1.6). Catalysed by galactonate dehydratase: SBI_01326, SBI_01826, SBI_07436.
- O-Phospho-L-serine <=> N-[(2S)-2-Amino-2-carboxyethyl]-L-glutamate. O-Phospho-L-serine + L-Glutamate <=> N-[(2S)-2-Amino-2-carboxyethyl]-L-glutamate + Orthophosphate (R11705, EC 2.5.1.140). Catalysed by N-(2-amino-2-carboxyethyl)-L-glutamate synthase: cysM1 (SBI_01118), SBI_06058, cysM4 (SBI_06801).
- Thiamin monophosphate <=> Thiamine. Thiamin monophosphate + H2O <=> Thiamine + Orthophosphate (R02135, EC 3.1.3.100). Catalysed by ribosome biogenesis GTPase / thiamine phosphate phosphatase: SBI_02986, SBI_04015.
- L-Tryptophan <=> Tryptamine. L-Tryptophan <=> Tryptamine + CO2 (R00685, EC 4.1.1.105, 4.1.1.28). Catalysed by aromatic-L-amino-acid/L-tryptophan decarboxylase: SBI_08556.
- 2-trans,6-trans-Farnesal <=> Farnesoic acid. 2-trans,6-trans-Farnesal + NAD+ + H2O <=> Farnesoic acid + NADH + H+ (R08146, EC 1.2.1.3). Catalysed by aldehyde dehydrogenase (NAD+): SBI_04639, SBI_05901, SBI_07593, SBI_08648.
- (S)-Malate <=> Glyoxylate. (S)-Malate + CoA <=> Acetyl-CoA + H2O + Glyoxylate (R00472, EC 2.3.3.9). Catalysed by malate synthase: SBI_02941.
- Maleic acid <=> Fumarate (R01087, EC 5.2.1.1). Catalysed by maleate isomerase: SBI_06829, SBI_08672.
- L-Threonine <=> 2-Oxobutanoate. L-Threonine <=> 2-Oxobutanoate + Ammonia (R00996, EC 4.3.1.19). Catalysed by threonine dehydratase: SBI_00883, SBI_04273.
- (Gal)1 (GlcNAc)2 (S)1 <=> (Gal)1 (GlcNAc)1 (S)1. G13074 + H2O <=> G01391 + N-Acetyl-D-glucosamine (R07809, EC 3.2.1.52). Catalysed by hexosaminidase: SBI_00852, SBI_04705, SBI_06568, nagZ (SBI_06918).
- (Gal)1 (GlcNAc)2 (S)2 <=> (Gal)1 (GlcNAc)1 (S)1. G13073 + H2O <=> G01391 + N-Acetyl-D-glucosamine 6-sulfate (R07810, EC 3.2.1.52). Catalysed by hexosaminidase: SBI_00852, SBI_04705, SBI_06568, nagZ.
- L-Cystathionine <=> L-Cysteine. L-Cystathionine + H2O <=> L-Cysteine + Ammonia + 2-Oxobutanoate (R01001, EC 4.4.1.1). Catalysed by cystathionine gamma-lyase: SBI_05334.
- 7,8-Dihydroneopterin 3'-triphosphate <=> 6-Pyruvoyltetrahydropterin. 7,8-Dihydroneopterin 3'-triphosphate <=> 6-Pyruvoyltetrahydropterin + Triphosphate (R04286, EC 4.2.3.12). Catalysed by 6-pyruvoyltetrahydropterin/6-carboxytetrahydropterin synthase: SBI_01833.
- N-Acetyl-D-mannosamine 6-phosphate <=> N-Acetylneuraminate 9-phosphate. N-Acetylneuraminate 9-phosphate + Orthophosphate <=> N-Acetyl-D-mannosamine 6-phosphate + Phosphoenolpyruvate + H2O (R04435, EC 2.5.1.56). Catalysed by N-acetylneuraminate synthase: SBI_04660.
- D-Glyceraldehyde 3-phosphate <=> (5-Formylfuran-3-yl)methyl phosphate. (5-Formylfuran-3-yl)methyl phosphate + Orthophosphate + 2 H2O <=> 2 D-Glyceraldehyde 3-phosphate (R10935, EC 4.2.3.153). Catalysed by (5-formylfuran-3-yl)methyl phosphate synthase: SBI_00630.
- L-Tyrosine <=> Tyramine. L-Tyrosine <=> Tyramine + CO2 (R00736, EC 4.1.1.28). Catalysed by aromatic-L-amino-acid/L-tryptophan decarboxylase: SBI_08556.
- Very-long-chain acyl-CoA <=> Very-long-chain alpha-carboxyacyl-CoA. ATP + Very-long-chain acyl-CoA + HCO3- <=> ADP + Orthophosphate + Very-long-chain alpha-carboxyacyl-CoA (R13256, EC 6.4.1.-). Catalysed by acetyl-CoA/propionyl-CoA/long-chain acyl-CoA carboxylase, biotin carboxylase, biotin carboxyl carrier protein: SBI_04611, SBI_06761; propionyl-CoA/long-chain acyl-CoA carboxylase carboxyl transferase subunit: SBI_04601; acyl-CoA carboxylase epsilon subunit: SBI_04602.
- (2R)-O-Phospho-3-sulfolactate <=> (2R)-3-Sulfolactate. (2R)-O-Phospho-3-sulfolactate + H2O <=> (2R)-3-Sulfolactate + Orthophosphate (R05789, EC 3.1.3.71). Catalysed by 2-phosphosulfolactate phosphatase: SBI_00626.
- (2R)-3-Sulfolactate <=> 3-Sulfopyruvate. (2R)-3-Sulfolactate + NAD+ <=> 3-Sulfopyruvate + NADH + H+ (R07136, EC 1.1.1.37). Catalysed by malate dehydrogenase: SBI_04749.
- 3-Oxopropanoate <=> Acetyl-CoA. 3-Oxopropanoate + CoA + NAD+ <=> Acetyl-CoA + CO2 + NADH + H+ (R00705, EC 1.2.1.18, 1.2.1.27). Catalysed by malonate-semialdehyde dehydrogenase (acetylating) / methylmalonate-semialdehyde dehydrogenase: SBI_00592, SBI_00797, SBI_07024.
- 3-Oxopropanoate <=> Acetyl-CoA. 3-Oxopropanoate + CoA + NADP+ <=> Acetyl-CoA + CO2 + NADPH + H+ (R00706, EC 1.2.1.18). Catalysed by malonate-semialdehyde dehydrogenase (acetylating) / methylmalonate-semialdehyde dehydrogenase: SBI_00592, SBI_00797, SBI_07024.
- Palmitoyl-CoA <=> 3-Dehydrosphinganine. Palmitoyl-CoA + L-Serine <=> 3-Dehydrosphinganine + CoA + CO2 (R01281, EC 2.3.1.50). Catalysed by serine palmitoyltransferase: SBI_07649.
- Reduced FMN <=> FMN. Reduced FMN + NAD+ <=> FMN + NADH + H+ (R05705, EC 1.5.1.36). Catalysed by flavin reductase (NADH): SBI_09695.
- 5-Carboxymethyl-2-hydroxymuconate <=> 5-Carboxy-2-oxohept-3-enedioate (R04379, EC 5.3.3.10). Catalysed by 5-carboxymethyl-2-hydroxymuconate isomerase: SBI_07763.
- 2,3-Dihydroxy-p-cumate <=> 2-Hydroxy-3-carboxy-6-oxo-7-methylocta-2,4-dienoate. 2,3-Dihydroxy-p-cumate + Oxygen <=> 2-Hydroxy-3-carboxy-6-oxo-7-methylocta-2,4-dienoate (R05248, EC 1.13.11.-). Catalysed by 2,3-dihydroxy-p-cumate/2,3-dihydroxybenzoate 3,4-dioxygenase: SBI_01530.
- 2-Hydroxy-3-carboxy-6-oxo-7-methylocta-2,4-dienoate <=> 2-Hydroxy-6-oxo-7-methylocta-2,4-dienoate. 2-Hydroxy-3-carboxy-6-oxo-7-methylocta-2,4-dienoate <=> 2-Hydroxy-6-oxo-7-methylocta-2,4-dienoate + CO2 (R05377, EC 4.1.1.-). Catalysed by HCOMODA/2-hydroxy-3-carboxy-muconic semialdehyde decarboxylase: SBI_01527.
- (GalNAc)2 (GlcA)1 (S)1 <=> DWA-2. G13043 + H2O <=> DWA-2 + N-Acetylgalactosamine (R07824, EC 3.2.1.35). Catalysed by hyaluronoglucosaminidase: SBI_00159, SBI_07080.
- 3-Aminopropanal <=> beta-Alanine. 3-Aminopropanal + NAD+ + H2O <=> beta-Alanine + NADH + H+ (R00904, EC 1.2.1.3). Catalysed by aldehyde dehydrogenase (NAD+): SBI_04639, SBI_05901, SBI_07593, SBI_08648.
- L-Aspartate <=> (2S)-2-Nitrobutanedioate. L-Aspartate + 3 NADPH + 3 H+ + 3 Oxygen <=> (2S)-2-Nitrobutanedioate + 3 NADP+ + 4 H2O (R12907, EC 1.14.13.248). Catalysed by L-aspartate N-monooxygenase (nitrosuccinate-forming): SBI_03173, SBI_07518.
- (2S)-2-Nitrobutanedioate <=> Nitrite. (2S)-2-Nitrobutanedioate <=> Fumarate + Nitrite (R12947, EC 4.3.99.5). Catalysed by nitrosuccinate lyase: SBI_03174.
- 8-Amino-7-(carboxyamino)nonanoate <=> Dethiobiotin. 8-Amino-7-(carboxyamino)nonanoate + ATP <=> Dethiobiotin + ADP + Orthophosphate (R12934, EC 6.3.3.3). Catalysed by dethiobiotin synthetase: bioD.
- D-Glucose 1-phosphate <=> CDP-glucose. CTP + D-Glucose 1-phosphate <=> Diphosphate + CDP-glucose (R00956, EC 2.7.7.33). Catalysed by glucose-1-phosphate cytidylyltransferase: SBI_09554.
- UDP-N-acetyl-alpha-D-glucosamine <=> UDP-N-acetyl-2-amino-2-deoxy-D-glucuronate. UDP-N-acetyl-alpha-D-glucosamine + 2 NAD+ + H2O <=> UDP-N-acetyl-2-amino-2-deoxy-D-glucuronate + 2 NADH + 2 H+ (R00421, EC 1.1.1.136). Catalysed by UDP-N-acetyl-D-glucosamine dehydrogenase: SBI_04910, SBI_06275.
- Decaprenol phosphate + UDP-N-acetyl-D-glucosamine <=> GlcNAc-pyrophosphoryldecaprenol. UDP-N-acetyl-D-glucosamine + Decaprenol phosphate <=> UMP + GlcNAc-pyrophosphoryldecaprenol (R12075, EC 2.7.8.35). Catalysed by UDP-GlcNAc:undecaprenyl-phosphate/decaprenyl-phosphate GlcNAc-1-phosphate transferase: SBI_03785.
- 1D-myo-Inositol 3-phosphate <=> myo-Inositol. 1D-myo-Inositol 3-phosphate + H2O <=> myo-Inositol + Orthophosphate (R01187, EC 3.1.3.25). Catalysed by myo-inositol-1(or 4)-monophosphatase: suhB (SBI_03270), SBI_05756.
- N4-Acetylaminobutanal <=> 4-Acetamidobutanoate. N4-Acetylaminobutanal + NAD+ + H2O <=> 4-Acetamidobutanoate + NADH + H+ (R05050, EC 1.2.1.3). Catalysed by aldehyde dehydrogenase (NAD+): SBI_04639, SBI_05901, SBI_07593, SBI_08648.
- 5-Hydroxy-L-tryptophan <=> Serotonin. 5-Hydroxy-L-tryptophan <=> Serotonin + CO2 (R02701, EC 4.1.1.28). Catalysed by aromatic-L-amino-acid/L-tryptophan decarboxylase: SBI_08556.
- 3,4-Dihydroxy-L-phenylalanine <=> Dopamine. 3,4-Dihydroxy-L-phenylalanine <=> Dopamine + CO2 (R02080, EC 4.1.1.28). Catalysed by aromatic-L-amino-acid/L-tryptophan decarboxylase: SBI_08556.
- L-Arginine <=> Guanidinoacetate. L-Arginine + Glycine <=> L-Ornithine + Guanidinoacetate (R00565, EC 2.1.4.1). Catalysed by glycine amidinotransferase: SBI_09248.
- 1-Acyl-sn-glycerol 3-phosphate <=> Phosphatidate. Phosphatidate + CoA <=> 1-Acyl-sn-glycerol 3-phosphate + Acyl-CoA (R02241, EC 2.3.1.51). Catalysed by 1-acyl-sn-glycerol-3-phosphate acyltransferase: plsC2 (SBI_02462), plsC4 (SBI_07840), plsC5 (SBI_08247).
- 1,2-Diacyl-sn-glycerol <=> Triacylglycerol. Triacylglycerol + CoA <=> 1,2-Diacyl-sn-glycerol + Acyl-CoA (R02251, EC 2.3.1.20). Catalysed by wax synthase / diacylglycerol O-acyltransferase: SBI_10013.
- 2-Hydroxy-5-methyl-1-naphthoate <=> 2,7-Dihydroxy-5-methyl-1-naphthoate. 2-Hydroxy-5-methyl-1-naphthoate + 2 Reduced ferredoxin + 2 H+ + Oxygen <=> 2,7-Dihydroxy-5-methyl-1-naphthoate + 2 Oxidized ferredoxin + H2O (R10796, EC 1.14.15.31). Catalysed by 2-hydroxy-5-methyl-1-naphthoate 7-hydroxylase: cyp20 (SBI_01881), cyp35 (SBI_07324), cyp38 (SBI_07588).
- (S)-beta-Tyrosyl-[pcp] <=> (S)-3-Chloro-beta-tyrosyl-[pcp]. (S)-beta-Tyrosyl-[pcp] + FADH2 + Cl- + Oxygen + H+ <=> (S)-3-Chloro-beta-tyrosyl-[pcp] + FAD + 2 H2O (R11368, EC 1.14.19.-). Catalysed by FAD-dependent halogenase: SBI_00676.
- cis-4-Hydroxy-D-proline <=> 1-Pyrroline-4-hydroxy-2-carboxylate. cis-4-Hydroxy-D-proline + Acceptor <=> 1-Pyrroline-4-hydroxy-2-carboxylate + Reduced acceptor (R11428, EC 1.5.99.-). Catalysed by D-hydroxyproline dehydrogenase subunit beta: SBI_03147; D-hydroxyproline dehydrogenase subunit alpha: trxB4 (SBI_03145).
- 1-Pyrroline-4-hydroxy-2-carboxylate <=> 2,5-Dioxopentanoate. 1-Pyrroline-4-hydroxy-2-carboxylate + H2O <=> 2,5-Dioxopentanoate + Ammonia (R02280, EC 3.5.4.22). Catalysed by 1-pyrroline-4-hydroxy-2-carboxylate deaminase: SBI_03150.
- 2,5-Dioxopentanoate <=> 2-Oxoglutarate. 2,5-Dioxopentanoate + NADP+ + H2O <=> 2-Oxoglutarate + NADPH + H+ (R00264, EC 1.2.1.3). Catalysed by aldehyde dehydrogenase (NAD+): SBI_04639, SBI_05901, SBI_07593, SBI_08648.
- 1,6-Anhydro-N-acetyl-beta-muramate <=> N-Acetylmuramic acid 6-phosphate. ATP + 1,6-Anhydro-N-acetyl-beta-muramate + H2O <=> ADP + N-Acetylmuramic acid 6-phosphate (R12755, EC 2.7.1.170). Catalysed by anhydro-N-acetylmuramic acid kinase: anmK (SBI_00907).
- Prephenate <=> 3-(4-Hydroxyphenyl)pyruvate. Prephenate + NAD+ <=> 3-(4-Hydroxyphenyl)pyruvate + CO2 + NADH + H+ (R01728, EC 1.3.1.12). Catalysed by prephenate dehydrogenase: tyrA (SBI_08245).
- Benzyl alcohol <=> Benzaldehyde. Benzyl alcohol + NAD+ <=> Benzaldehyde + NADH + H+ (R01763, EC 1.1.1.90). Catalysed by aryl-alcohol dehydrogenase: SBI_00628.
- Pectin <=> Pectate. Pectin + n H2O <=> n Methanol + Pectate (R02362, EC 3.1.1.11). Catalysed by pectinesterase: SBI_01708, SBI_08113.
- (R)-2-Aza-beta-tyrosyl-[pcp] <=> (R)-2-Aza-3-chloro-beta-tyrosyl-[pcp]. (R)-2-Aza-beta-tyrosyl-[pcp] + FADH2 + Cl- + Oxygen + H+ <=> (R)-2-Aza-3-chloro-beta-tyrosyl-[pcp] + FAD + 2 H2O (R11393, EC 1.14.19.-). Catalysed by FAD-dependent halogenase: SBI_00676.
- L-Arogenate <=> L-Phenylalanine. L-Arogenate <=> L-Phenylalanine + H2O + CO2 (R00691, EC 4.2.1.51, 4.2.1.91). Catalysed by cyclohexadienyl dehydratase: SBI_02924; prephenate dehydratase: pheA.
- N-Acetyl-D-mannosamine <=> N-Acetylneuraminate. N-Acetylneuraminate + Orthophosphate <=> N-Acetyl-D-mannosamine + Phosphoenolpyruvate + H2O (R01804, EC 2.5.1.56). Catalysed by N-acetylneuraminate synthase: SBI_04660.
- L-Glutamate 5-semialdehyde <=> L-Glutamate. L-Glutamate 5-semialdehyde + NADP+ + H2O <=> L-Glutamate + NADPH + H+ (R13148, EC 1.2.1.88). Catalysed by 1-pyrroline-5-carboxylate dehydrogenase: SBI_03534.
- Betaine aldehyde <=> Betaine. Betaine aldehyde + NAD+ + H2O <=> Betaine + NADH + 2 H+ (R02565, EC 1.2.1.8). Catalysed by betaine-aldehyde dehydrogenase: SBI_02658, SBI_03438, SBI_04746, SBI_09741, SBI_09744.
- Betaine aldehyde <=> Betaine. Betaine aldehyde + NADP+ + H2O <=> Betaine + NADPH + 2 H+ (R02566, EC 1.2.1.8). Catalysed by betaine-aldehyde dehydrogenase: SBI_02658, SBI_03438, SBI_04746, SBI_09741, SBI_09744.
- Starch <=> D-Glucose 1-phosphate. Starch + Orthophosphate <=> Amylose + D-Glucose 1-phosphate (R02111, EC 2.4.1.1). Catalysed by 4-alpha-glucanotransferase: SBI_07082.
- Hexadecanoic acid <=> Palmitoyl-CoA. ATP + Hexadecanoic acid + CoA <=> AMP + Palmitoyl-CoA + Diphosphate (R01280, EC 6.2.1.3). Catalysed by long-chain-fatty-acid---CoA ligase: SBI_01094, fadD1 (SBI_02738), SBI_06854, fadD2 (SBI_07154), SBI_07635, SBI_07831, SBI_08381.
- Ubiquinone + NADH + H+ => Ubiquinol + NAD+. Ubiquinone + NADH + H+ + 4 H+ <=> Ubiquinol + NAD+ + 4 H+ (R11945, EC 7.1.1.2). Catalysed by NADH-quinone oxidoreductase subunit A: nuoA (SBI_06100), nuoA2 (SBI_06131); NADH-quinone oxidoreductase subunit B: nuoB (SBI_06101), nuoB2 (SBI_06132); NADH-quinone oxidoreductase subunit C: nuoC (SBI_06102), SBI_06133; NADH-quinone oxidoreductase subunit D: SBI_05935, nuoD (SBI_06103); NADH-quinone oxidoreductase subunit E: nuoE (SBI_06104); NADH-quinone oxidoreductase subunit F: nuoF (SBI_02726), nuoF (SBI_06105); NADH-quinone oxidoreductase subunit G: nuoG (SBI_06106); NADH-quinone oxidoreductase subunit H: nuoH (SBI_06107), nuoH2 (SBI_06134); NADH-quinone oxidoreductase subunit I: nuoI (SBI_06108), nuoI2 (SBI_06135); NADH-quinone oxidoreductase subunit J: nuoJ (SBI_06109), nuoJ2 (SBI_06136); NADH-quinone oxidoreductase subunit K: nuoK (SBI_06110), nuoK2 (SBI_06137); NADH-quinone oxidoreductase subunit L: nuoL (SBI_06111), nuoL2 (SBI_06138); NADH-quinone oxidoreductase subunit M: nuoM (SBI_06112), nuoM2 (SBI_06139); NADH-quinone oxidoreductase subunit N: nuoN (SBI_06113), nuoN2 (SBI_06140).
- D-Ribose 5-phosphate <=> 5-Phospho-alpha-D-ribose 1-diphosphate. ATP + D-Ribose 5-phosphate <=> AMP + 5-Phospho-alpha-D-ribose 1-diphosphate (R01049, EC 2.7.6.1). Catalysed by ribose-phosphate pyrophosphokinase: prsA (SBI_04347).
- D-Ribose 5-phosphate + D-Glyceraldehyde 3-phosphate + L-Glutamine <=> Pyridoxal phosphate. D-Ribose 5-phosphate + D-Glyceraldehyde 3-phosphate + L-Glutamine <=> Pyridoxal phosphate + L-Glutamate + 3 H2O + Orthophosphate (R10089, EC 4.3.3.6). Catalysed by pyridoxal 5'-phosphate synthase pdxS subunit: SBI_02401; pyridoxal 5'-phosphate synthase pdxT subunit: SBI_02400.
- 2-Oxoadipate <=> Glutaryl-CoA. 2-Oxoadipate + CoA + NAD+ <=> Glutaryl-CoA + CO2 + NADH + H+ (R01933, EC 1.2.1.-). Catalysed by dihydrolipoyl dehydrogenase: lpdA1, lpdA2, lpdA3.
- Cadaverine <=> N-Hydroxycadaverine. Cadaverine + FADH2 + Oxygen <=> N-Hydroxycadaverine + FAD + H2O (R13598, EC 1.14.13.-). Catalysed by putrescine/cadaverine/1,3-diaminopropane N-hydroxylase: SBI_06455, SBI_07967.
- N-Hydroxycadaverine <=> N1-Hydroxy-N1-succinylcadaverine. N-Hydroxycadaverine + Succinyl-CoA <=> N1-Hydroxy-N1-succinylcadaverine + CoA (R13599, EC 2.3.1.-). Catalysed by hydroxycadaverine acyltransferase: SBI_06454.
- Malonyl-[acyl-carrier protein] + Hexadecanoyl-[acp] <=> 3-Oxostearoyl-[acp]. Hexadecanoyl-[acp] + Malonyl-[acyl-carrier protein] <=> 3-Oxostearoyl-[acp] + Acyl-carrier protein + CO2 (R07762, EC 2.3.1.179). Catalysed by 3-oxoacyl-[acyl-carrier-protein] synthase II: SBI_00523, SBI_01374, SBI_01609, SBI_02492, SBI_02599, SBI_02600, SBI_02602, SBI_06743, SBI_06745, SBI_06747, SBI_06748, SBI_06754, SBI_06795, SBI_06796, SBI_07451.
- 3-Oxostearoyl-[acp] <=> (3R)-3-Hydroxyoctadecanoyl-[acyl-carrier protein]. 3-Oxostearoyl-[acp] + NADPH + H+ <=> (3R)-3-Hydroxyoctadecanoyl-[acyl-carrier protein] + NADP+ (R07763, EC 1.1.1.100). Catalysed by 3-oxoacyl-[acyl-carrier protein] reductase: SBI_00065, milF, SBI_00751, SBI_01737, SBI_02598, SBI_02687, SBI_03348, fabG, SBI_06472, SBI_06758, SBI_06794, SBI_07061, SBI_08158, SBI_08181, SBI_08600, SBI_08766, SBI_09144, SBI_09460, SBI_09697.
- (3R)-3-Hydroxyoctadecanoyl-[acyl-carrier protein] <=> (2E)-Octadecenoyl-[acp]. (3R)-3-Hydroxyoctadecanoyl-[acyl-carrier protein] <=> (2E)-Octadecenoyl-[acp] + H2O (R07764, EC 2.3.1.-, 4.2.1.-). Catalysed by 3-hydroxyacyl-[acyl-carrier-protein] dehydratase: SBI_02601, SBI_02603.
- Octanoic acid <=> [Lipoyl-carrier protein E2]-N6-octanoyl-L-lysine. ATP + Octanoic acid + Lipoyl-carrier protein E2 <=> [Lipoyl-carrier protein E2]-N6-octanoyl-L-lysine + AMP + Diphosphate (R12429, EC 6.3.1.20). Catalysed by lipoate---protein ligase: SBI_02881.
- Retinol <=> Retinal. Retinol + NAD+ <=> Retinal + NADH + H+ (R02124, EC 1.1.1.1). Catalysed by S-(hydroxymethyl)glutathione dehydrogenase / alcohol dehydrogenase: SBI_07618; alcohol dehydrogenase, propanol-preferring: SBI_07046, SBI_09850.
- CoA <=> Acyl-carrier protein. CoA + Apo-[acyl-carrier protein] <=> Adenosine 3',5'-bisphosphate + Acyl-carrier protein (R01625, EC 2.7.8.7, 2.7.8.-). Catalysed by holo-[acyl-carrier protein] synthase: acpS (SBI_02604), acpS (SBI_06232); 4'-phosphopantetheinyl transferase: SBI_02787, SBI_06763, SBI_06837.
- Acyl-carrier protein <=> Pantetheine 4'-phosphate. Acyl-carrier protein + H2O <=> Pantetheine 4'-phosphate + Apo-[acyl-carrier protein] (R01623, EC 3.1.4.14). Catalysed by [acyl-carrier-protein] phosphodiesterase: SBI_01747.
- Hexadecanoyl-[acp] <=> Hexadecenoyl-[acyl-carrier protein]. Hexadecanoyl-[acp] + 2 Reduced ferredoxin + Oxygen + 2 H+ <=> Hexadecenoyl-[acyl-carrier protein] + 2 Oxidized ferredoxin + 2 H2O (R08161, EC 1.14.19.2). Catalysed by acyl-[acyl-carrier protein] desaturase: SBI_00714, SBI_07084, SBI_07647.
- Acetoacetyl-CoA <=> Acetoacetate. ATP + Acetoacetate + CoA <=> AMP + Diphosphate + Acetoacetyl-CoA (R01357, EC 6.2.1.16). Catalysed by acetoacetyl-CoA synthetase: SBI_01989.
- Acetoacetyl-CoA <=> (S)-3-Hydroxybutanoyl-CoA. (S)-3-Hydroxybutanoyl-CoA + NADP+ <=> Acetoacetyl-CoA + NADPH + H+ (R01976, EC 1.1.1.157). Catalysed by 3-hydroxybutyryl-CoA dehydrogenase: SBI_01377, SBI_02513, SBI_02832, SBI_03766, SBI_05427, ozmG, SBI_09848.
- (S)-3-Hydroxybutanoyl-CoA <=> (R)-3-Hydroxybutanoyl-CoA (R03276, EC 5.1.2.3). Catalysed by 3-hydroxyacyl-CoA dehydrogenase / enoyl-CoA hydratase / 3-hydroxybutyryl-CoA epimerase: SBI_02642.
- (R)-3-((R)-3-Hydroxybutanoyloxy)butanoate <=> (R)-3-Hydroxybutanoate. (R)-3-((R)-3-Hydroxybutanoyloxy)butanoate + H2O <=> 2 (R)-3-Hydroxybutanoate (R00048, EC 3.1.1.22). Catalysed by hydroxybutyrate-dimer hydrolase: SBI_02108.
- Butanoyl-CoA <=> Crotonoyl-CoA. Butanoyl-CoA + NADP+ <=> Crotonoyl-CoA + NADPH + H+ (R09738, EC 1.3.1.86). Catalysed by crotonyl-CoA reductase: SBI_01394, SBI_02836.
- 3-Oxopropanoate <=> beta-Alanine. beta-Alanine + 2-Oxoglutarate <=> 3-Oxopropanoate + L-Glutamate (R00908, EC 2.6.1.19, 2.6.1.55). Catalysed by 4-aminobutyrate aminotransferase: SBI_00434, SBI_02886; 4-aminobutyrate aminotransferase / (S)-3-amino-2-methylpropionate transaminase / 5-aminovalerate transaminase: SBI_03429; taurine---2-oxoglutarate transaminase: SBI_00593, SBI_05689.
- Propanoyl-CoA <=> Propanoyl phosphate. Propanoyl-CoA + Orthophosphate <=> Propanoyl phosphate + CoA (R00921, EC 2.3.1.8). Catalysed by phosphate acetyltransferase: pta.
- Propanoyl-CoA <=> 2-Methylacetoacetyl-CoA. Propanoyl-CoA + Acetyl-CoA <=> CoA + 2-Methylacetoacetyl-CoA (R00927, EC 2.3.1.16). Catalysed by acetyl-CoA acyltransferase: SBI_01735, SBI_07561, SBI_09838, SBI_03090, SBI_05536, SBI_08650.
- Propanoyl-CoA <=> Enzyme N6-(S-propyldihydrolipoyl)lysine. Propanoyl-CoA + Enzyme N6-(dihydrolipoyl)lysine <=> CoA + Enzyme N6-(S-propyldihydrolipoyl)lysine (R10998, EC 2.3.1.168). Catalysed by 2-oxoisovalerate dehydrogenase E2 component (dihydrolipoyl transacylase): SBI_05432, SBI_05445.
- 2,5-Dichloro-4-oxohex-2-enedioate <=> 2,5-Dichloro-carboxymethylenebut-2-en-4-olide. 2,5-Dichloro-carboxymethylenebut-2-en-4-olide + H2O <=> 2,5-Dichloro-4-oxohex-2-enedioate (R06835, EC 3.1.1.45). Catalysed by carboxymethylenebutenolidase: SBI_00550, SBI_07555, SBI_10007.
- Fumarate <=> L-Aspartate. L-Aspartate <=> Fumarate + Ammonia (R00490, EC 4.3.1.1). Catalysed by aspartate ammonia-lyase: SBI_08783.
- L-Glutamate <=> L-Glutamine. L-Glutamine + H2O <=> L-Glutamate + Ammonia (R00256, EC 3.5.1.2, 6.3.5.5). Catalysed by glutaminase: SBI_03951; carbamoyl-phosphate synthase large subunit: carB; carbamoyl-phosphate synthase small subunit: carA; phosphoribosylformylglycinamidine synthase subunit PurQ / glutaminase: SBI_05725.
- L-Glutamate <=> D-Glutamate (R00260, EC 5.1.1.3). Catalysed by glutamate racemase: SBI_09309.
- 2-Oxoglutarate <=> L-Glutamate. 2 L-Glutamate + NADP+ <=> L-Glutamine + 2-Oxoglutarate + NADPH + H+ (R00114, EC 1.4.1.13). Catalysed by glutamate synthase (NADPH) large chain: gltB; glutamate synthase (NADPH) small chain: gltD, SBI_09043.
- L-Glutamate <=> (S)-1-Pyrroline-5-carboxylate. (S)-1-Pyrroline-5-carboxylate + NAD+ + 2 H2O <=> L-Glutamate + NADH + H+ (R00707, EC 1.2.1.88). Catalysed by 1-pyrroline-5-carboxylate dehydrogenase: SBI_03534.
- 2-Oxoglutarate <=> L-Glutamate. L-Glutamate + NAD+ + H2O <=> 2-Oxoglutarate + Ammonia + NADH + H+ (R00243, EC 1.4.1.2, 1.4.1.3). Catalysed by glutamate dehydrogenase (NAD(P)+): SBI_07533; glutamate dehydrogenase: SBI_06507.
- Glycine + 2-Oxoglutarate <=> Glyoxylate + L-Glutamate. Glycine + H2O + Oxygen <=> Glyoxylate + Ammonia + Hydrogen peroxide (R00366, EC 1.4.3.3). Catalysed by D-amino-acid oxidase: SBI_02634.
- Glyoxylate <=> 2-Hydroxy-3-oxopropanoate. 2 Glyoxylate <=> 2-Hydroxy-3-oxopropanoate + CO2 (R00013, EC 4.1.1.47). Catalysed by tartronate-semialdehyde synthase: SBI_00742.

Name of this pathway: Metabolic pathways - Streptomyces bingchenggensis
KEGG pathway sbh01100
